83558.19 (emmamglass/Bacterial_Pathogens_GENRE_Database): Thiamine metabolism
Organism: Chlamydia pneumoniae
3 reactions and 2 genes.
The model file names no subsystems; reactions are grouped by the subsystem or pathway that their identifiers have in BiGG, VMH, KEGG or MetaCyc, so a group may be only a fragment of its pathway.
Identifiers like cpn:CPn1060 are KEGG genes, often of other species, which seem to stand in for this genome's matching genes.

reaction | equation | compartment | EC | gene rule | PMID
1-Deoxy-D-Xylulose-5-Phosphate Synthase | Pyruvate + H+ + Glyceraldehyde3-phosphate → CO2 + 1-deoxy-D-xylulose5-phosphate | cytosol | 2.2.1.7 | cpn:CPn1060 | -
Thiamin Diphosphate Phosphohydrolase | H2O + TPP ⇌ Phosphate + H+ + Thiamine phosphate | cytosol | 3.6.1.15 | psuu:Psuf_007680 | -
Rxnqt-4191.D | Thiamine phosphate + H2O → Thiamin + Phosphate + H+ | cytosol | 3.1.3.-, 3.1.3.100, 3.1.3.2 | psuu:Psuf_007680 | -